AGORA2 Salmonella enterica subsp enterica serovar Agona str 37 F 02: Pyruvate metabolism
Organism: Salmonella enterica subsp enterica serovar Agona str 37 F 02
33 reactions and 64 genes.

1. S-(2-Hydroxyacyl)glutathione hydrolase
   H2O + S-(2-Hydroxyacyl)glutathione <=> 2-Hydroxy carboxylate + Reduced glutathione  (cytosol)
   Genes: WP_000286123.1

2. Lactoylglutathione Lyase, EC 4.4.1.5
   Reduced glutathione + methylglyoxal => (R)-S-lactoylglutathionate(1-)  (cytosol)
   Genes: WP_001237787.1 or SA37_RS08590

3. Hydroxyacylglutathione Hydrolase, EC 3.1.2.6
   H2O + (R)-S-lactoylglutathionate(1-) => Reduced glutathione + H+ + D-lactate  (cytosol)
   Genes: (SA37_RS27685 or WP_001052773.1) or WP_000286123.1

4. D-Lactate dehydrogenase irreversible, EC 1.1.2.4, 1.1.2.5
   2 Ferricytochrome c + D-lactate => 2 Ferrocytochrome C + 2 H+ + Pyruvate  (cytosol)
   Genes: WP_000095234.1 or SA37_RS21230 or SA37_RS17635

5. 2-aceto-2-hydroxybutanoate synthase, EC 2.2.1.6
   2-Oxobutanoate + H+ + Pyruvate => (S)-2-Aceto-2-hydroxybutanoate + CO2  (cytosol)
   Genes: WP_000168438.1

6. acetylenedicarboxylate carboxy-lyase (pyruvate-forming)
   Acetylenedicarboxylate + H2O + H+ <=> CO2 + Pyruvate  (cytosol)
   Genes: WP_001173237.1

7. D-Lactate Dehydrogenase, EC 1.1.1.28
   D-lactate + NAD+ <=> H+ + NADH + Pyruvate  (cytosol)
   Genes: (SA37_RS21230 or SA37_RS17635 or WP_000095234.1) or (WP_000095234.1 or SA37_RS21230 or SA37_RS17635)

8. pyruvate formate lyase, EC 2.3.1.54
   CoA + Pyruvate => Acetyl-CoA + Formate  (cytosol)
   Genes: (SA37_RS25075 or SA37_RS22510 or SA37_RS16085) or (SA37_RS22505 or SA37_RS16075)

9. acetaldehyde dehydrogenase (acetylating), EC 1.2.1.10
   Acetaldehyde + CoA + NAD+ <=> Acetyl-CoA + H+ + NADH  (cytosol)
   Genes: SA37_RS25860 or SA37_RS15800

10. Acetyl-CoA:carbon-dioxide ligase (ADP-forming), EC 6.4.1.2
   Acetyl-CoA + Carboxybiotin-carboxyl-carrier protein => Holocarboxylase (biotin covalent bound to Lys residue of apoC) + Malonyl-CoA  (cytosol)
   Genes: SA37_RS26365 and SA37_RS18770

11. Pyruvate-flavodoxin oxidoreductase (EC 1.2.7.-), EC 1.2.7.1
   Acetyl-CoA + CO2 + Reduced ferredoxin <=> CoA + Oxidized ferredoxin + H+ + Pyruvate  (cytosol)
   Genes: SA37_RS21215

12. pyruvate oxidase, EC 1.2.2.2
   H2O + Pyruvate + Ubiquinone-8 => Acetate + CO2 + Ubiquinol-8  (cytosol)
   Genes: SA37_RS22280

13. acetate kinase, EC 2.7.2.1
   Acetate + ATP <=> Acetyl phosphate + ADP  (cytosol)
   Genes: (SA37_RS18625 or WP_000095689.1 or SA37_RS25080) or (SA37_RS25080 or WP_001001854.1 or WP_000120647.1)

14. acylphosphatase (2), EC 3.6.1.7
   Acetyl phosphate + H2O => Acetate + H+ + phosphate  (cytosol)
   Genes: SA37_RS16375

15. Pyrophosphate:acetate phosphotransferase
   Acetate + Diphosphate => Acetyl phosphate + phosphate  (cytosol)
   Genes: WP_000428749.1 or SA37_RS14600 or SA37_RS25645 or WP_000855343.1

16. phosphotransacetylase, EC 2.3.1.8
   Acetyl-CoA + phosphate <=> Acetyl phosphate + CoA  (cytosol)
   Genes: SA37_RS18630 or WP_000086692.1

17. pyruvate decarboxylase, EC 4.1.1.1
   H+ + Pyruvate => Acetaldehyde + CO2  (cytosol)
   Genes: SA37_RS18955 or SA37_RS18955

18. pyruvate oxidase, EC 1.2.3.3
   H+ + O2 + phosphate + Pyruvate => Acetyl phosphate + CO2 + Hydrogen peroxide  (cytosol)
   Genes: WP_000815324.1

19. D-lactate dehydrogenase, EC 1.1.2.4
   D-lactate + Ubiquinone-8 => Pyruvate + Ubiquinol-8  (cytosol)
   Genes: WP_000095234.1 or SA37_RS17635 or SA37_RS21230

20. aldehyde dehydrogenase (aminoacetaldehyde, nad[c]), EC 1.2.1.3
   Aminoacetaldehyde + H2O + NAD+ <=> Glycine + 2 H+ + NADH  (cytosol)
   Genes: WP_001097674.1 or SA37_RS07485 or WP_001075642.1 or WP_000985847.1 or WP_000153505.1 or WP_000183988.1

21. (R)-Acetoin racemase
   (R)-Acetoin <=> (S)-Acetoin  (cytosol)
   Genes: SA37_RS26795 or SA37_RS20560 or WP_000816286.1

22. 2-Oxogluterate synthase, EC 1.2.4.2, 1.8.1.4, 2.3.1.61
   CO2 + NADH + Succinyl-CoA => 2-Oxoglutarate + CoA + NAD+  (cytosol)
   Genes: SA37_RS13645 or SA37_RS13640 or WP_000972961.1

23. alcohol dehydrogenase (glycerol), EC 1.1.1.1
   D-Glyceraldehyde + H+ + NADH <=> Glycerol + NAD+  (cytosol)
   Genes: SA37_RS25860 or WP_000864936.1 or WP_000152567.1 or SA37_RS25740 or SA37_RS21635

24. 2-Hydroxyethylenedicarboxylate hydro-lyase
   enol-Oxaloacetate <=> Acetylenedicarboxylate + H2O  (cytosol)
   Genes: WP_001173237.1

25. Lactaldehyde Dehydrogenase, EC 1.2.1.22
   H2O + (S)-lactaldehyde + NAD+ => 2 H+ + L-lactate + NADH  (cytosol)
   Genes: SA37_RS20025 or SA37_RS20380

26. S lactate acetaldehyde lyase formate forming
   L-lactate => Acetaldehyde + Formate  (cytosol)
   Genes: SA37_RS22970

27. L-Lactate dehydrogenase, irreversible
   2 Ferricytochrome c + L-lactate => 2 Ferrocytochrome C + 2 H+ + Pyruvate  (cytosol)
   Genes: SA37_RS27225

28. L-Lactate dehydrogenase (ubiquinone), EC 1.1.2.3
   L-lactate + Ubiquinone-8 => Pyruvate + Ubiquinol-8  (cytosol)
   Genes: SA37_RS27225

29. L-Lactate dehydrogenase (menaquinone), EC 1.1.2.3
   L-lactate + Menaquinone 8 => Menaquinol 8 + Pyruvate  (cytosol)
   Genes: SA37_RS27225

30. Lactaldehyde reductase (glycolaldehyde)
   glycolaldehyde + H+ + NADH <=> 1,2-Ethanediol + NAD+  (cytosol)
   Genes: WP_000009261.1 or WP_000013562.1 or SA37_RS19740

31. Malic Enzyme (NADP), EC 1.1.1.40
   L-malate + NADP+ => CO2 + NADPH + Pyruvate  (cytosol)
   Genes: WP_000344299.1 or SA37_RS15840

32. Methylglyoxal Synthase, EC 4.2.3.3
   Dihydroxyacetone phosphate => methylglyoxal + phosphate  (cytosol)
   Genes: WP_000424187.1 or SA37_RS16340

33. phosphoenolpyruvate carboxylase, EC 4.1.1.31
   CO2 + H2O + Phosphoenolpyruvate => H+ + Oxaloacetate + phosphate  (cytosol)
   Genes: WP_001005548.1 or SA37_RS20725

Genes: WP_000286123.1, WP_001097674.1, SA37_RS07485, WP_001075642.1, WP_000985847.1, WP_000153505.1, WP_000183988.1, SA37_RS25860, SA37_RS15800, SA37_RS26365, SA37_RS18770, WP_000168438.1, SA37_RS18625, WP_000095689.1, SA37_RS25080, WP_001001854.1, WP_000120647.1, WP_001173237.1, SA37_RS26795, SA37_RS20560, WP_000816286.1, SA37_RS16375, SA37_RS13645, SA37_RS13640, WP_000972961.1, WP_000864936.1, WP_000152567.1, SA37_RS25740, SA37_RS21635, WP_000095234.1, SA37_RS21230, SA37_RS17635, SA37_RS27685, WP_001052773.1, SA37_RS22970, SA37_RS20025, SA37_RS20380, WP_000009261.1, WP_000013562.1, SA37_RS19740, WP_001237787.1, SA37_RS08590, SA37_RS27225, WP_000344299.1, SA37_RS15840, WP_000424187.1, SA37_RS16340, SA37_RS25075, SA37_RS22510, SA37_RS16085, SA37_RS22505, SA37_RS16075, SA37_RS21215, SA37_RS22280, WP_001005548.1, SA37_RS20725, WP_000428749.1, SA37_RS14600, SA37_RS25645, WP_000855343.1, SA37_RS18630, WP_000086692.1, SA37_RS18955, WP_000815324.1